Lactobacillus paracasei subsp. paracasei Lpp17 (Tjmoutinho/Lactobacillus): Cysteine and methionine metabolism
Organism: Lacticaseibacillus paracasei subsp. paracasei Lpp17
11 reactions and 14 genes.
The model file names no subsystems; reactions are grouped by the subsystem or pathway that their identifiers have in BiGG, VMH, KEGG or MetaCyc, so a group may be only a fragment of its pathway.

- Acetyl-CoA + L-Serine -> CoA + O-Acetyl-L-serine in the cytosol. acetyl-CoA:L-serine O-acetyltransferase (EC 2.3.1.30), encoded by 1256220_._3_._peg_._2885.
- H2S + O-Acetyl-L-serine -> Acetate + L-Cysteine in the cytosol. O3-acetyl-L-serine:hydrogen-sulfide 2-amino-2-carboxyethyltransferase (EC 2.5.1.47, 2.5.1.65), encoded by 1256220_._3_._peg_._2246.
- H2O + L-Cysteine -> NH3 + Pyruvate + H+ + H2S in the cytosol. L-Cysteine hydrogen-sulfide-lyase (deaminating; pyruvate-forming) (EC 4.1.99.1, 4.4.1.1, 4.4.1.28), encoded by (1256220_._3_._peg_._180 or 1256220_._3_._peg_._2884) or 1256220_._3_._peg_._1683.
- H2O + 5-Methylthioadenosine <-> Adenine + 5-Methylthio-D-ribose in the cytosol. Methylthioadenosine methylthioribohydrolase (EC 3.2.2.16, 3.2.2.9), encoded by 1256220_._3_._peg_._769 and 1256220_._3_._peg_._769.
- H2O + S-Adenosyl-homocysteine <-> Adenine + S-Ribosylhomocysteine in the cytosol. S-Adenosyl-L-homocysteine homocysteinylribohydrolase (EC 3.2.2.9), encoded by 1256220_._3_._peg_._769 and 1256220_._3_._peg_._769.
- NAD + 3-Mercaptolactate <-> NADH + H+ + Mercaptopyruvate in the cytosol. 3-Mercaptolactate:NAD+ oxidoreductase (EC 1.1.1.27), encoded by 1256220_._3_._peg_._148 or 1256220_._3_._peg_._2129 or 1256220_._3_._peg_._2474 or 1256220_._3_._peg_._428.
- H2O + S-Adenosyl-homocysteine <-> Homocysteine + Adenosine in the cytosol. S-Adenosyl-L-homocysteine hydrolase (EC 3.3.1.1), encoded by 1256220_._3_._peg_._1954.
- Homocysteine + 5-Methyltetrahydropteroyltri-L-glutamate <-> L-Methionine + Tetrahydropteroyltri-L-glutamate in the cytosol. 5-Methyltetrahydropteroyltri-L-glutamate:L-homocysteine S-methyltransferase (EC 2.1.1.14), encoded by 1256220_._3_._peg_._159.
- H2O + ATP + L-Methionine -> Phosphate + PPi + S-Adenosyl-L-methionine + H+ in the cytosol. ATP:L-methionine S-adenosyltransferase (EC 2.5.1.6), encoded by 1256220_._3_._peg_._635.
- Homocysteine + 5-Methyltetrahydrofolate -> L-Methionine + Tetrahydrofolate in the cytosol. 5-Methyltetrahydrofolate:L-homocysteine S-methyltransferase (EC 2.1.1.13), no gene assigned.
- Succinyl-CoA + L-Homoserine -> CoA + O-Succinyl-L-homoserine in the cytosol. Succinyl-CoA:L-homoserine O-succinyltransferase (EC 2.3.1.46), encoded by 1256220_._3_._peg_._2245.

Genes: 1256220_._3_._peg_._2885, 1256220_._3_._peg_._769, 1256220_._3_._peg_._2246, 1256220_._3_._peg_._159, 1256220_._3_._peg_._180, 1256220_._3_._peg_._2884, 1256220_._3_._peg_._1683, 1256220_._3_._peg_._635, 1256220_._3_._peg_._148, 1256220_._3_._peg_._2129, 1256220_._3_._peg_._2474, 1256220_._3_._peg_._428, 1256220_._3_._peg_._1954, 1256220_._3_._peg_._2245